Galactose metabolism in Methanoregula boonei (strain 6A8)
Subsystem of Path2Models BMID000000141248, a genome-scale metabolic model of Methanoregula boonei (strain 6A8). It holds 9 reactions and 7 genes.
The model assigns no subsystems; reactions are grouped by the KEGG pathway of their KEGG reaction, so a group may be only a fragment of its pathway. Arrows are two-way because the pipeline did not curate directions.

1. alpha-D-Glucose 1-phosphate 1,6-phosphomutase, EC 5.4.2.10, 5.4.2.2, 5.4.2.5, 5.4.2.6, 5.4.2.8
   alpha-D-glucose 6-phosphate(2-) <-> alpha-D-glucose 1-phosphate(2-)  (intracellular)
   Genes: glmM [Mboo_0714] or MetaCyc_GH2T_259_MONOMER

2. UTP:alpha-D-glucose-1-phosphate uridylyltransferase, EC 2.7.7.9
   H(+) + diphosphate(3-) + UDP-D-glucose(2-) <-> H(+) + UTP (3-) + alpha-D-glucose 1-phosphate(2-)  (intracellular)
   Genes: galU [Mboo_1765] or MetaCyc_GH2T_1795_MONOMER

3. UTP:D-Tagatose 6-phosphate 1-phosphotransferase, EC 2.7.1.11
   2 H(+) + D-tagatose 1,6-bisphosphate + UDP <-> UTP (3-) + D-tagatofuranose 6-phosphate(2-)  (intracellular)
   Genes: MBOO_RS10115 [Mboo_1941]

4. ATP:D-tagatose-6-phosphate 1-phosphotransferase, EC 2.7.1.11, 2.7.1.144, 2.7.1.145, 2.7.1.56
   H(+) + D-tagatose 1,6-bisphosphate + ADP <-> ATP + D-tagatofuranose 6-phosphate(2-)  (intracellular)
   Genes: MBOO_RS10115 [Mboo_1941]

5. CTP:D-Tagatose 6-phosphate 1-phosphotransferase, EC 2.7.1.11
   2 H(+) + D-tagatose 1,6-bisphosphate + CDP <-> CTP(3-) + D-tagatofuranose 6-phosphate(2-)  (intracellular)
   Genes: MBOO_RS10115 [Mboo_1941]

6. ITP:D-Tagatose 6-phosphate 1-phosphotransferase, EC 2.7.1.11
   2 H(+) + D-tagatose 1,6-bisphosphate + IDP <-> ITP(3-) + D-tagatofuranose 6-phosphate(2-)  (intracellular)
   Genes: MBOO_RS10115 [Mboo_1941]

7. UDP-glucose 4-epimerase, EC 5.1.3.2
   UDP-D-glucose(2-) <-> UDP-alpha-D-galactose  (intracellular)
   Genes: MBOO_RS03515 [Mboo_0677]

8. ATP:alpha-D-glucose 6-phosphotransferase, EC 2.7.1.1, 2.7.1.2
   H(+) + alpha-D-glucose 6-phosphate(2-) + ADP <-> ATP + alpha-D-glucose  (intracellular)
   Genes: MBOO_RS07980 [Mboo_1525]

9. alpha-D-Glucose 6-phosphate phosphohydrolase, EC 3.1.3.9
   H2O + alpha-D-glucose 6-phosphate(2-) <-> phosphate + alpha-D-glucose  (intracellular)
   Genes: MBOO_RS07980 [Mboo_1525]